# Arginine and proline metabolism - Ralstonia solanacearum Po82
KEGG pathway rsn00330
Organism: Ralstonia solanacearum Po82 (Prokaryotes > Bacteria > Betaproteobacteria > Ralstonia)
Genes are placed on KEGG's reference pathway by orthology. The organism may not use every step.
Class: Metabolism > Amino acid metabolism

Polyamine biosynthesis, arginine => agmatine => putrescine => spermidine (module M00133, complete in this genome):
1) L-Arginine => Agmatine. L-Arginine <=> Agmatine + CO2 (R00566, EC 4.1.1.19). Catalysed by arginine decarboxylase: adi (RSPO_c01082).
2) Agmatine => Putrescine. Agmatine + H2O <=> Putrescine + Urea (R01157, EC 3.5.3.11). Catalysed by agmatinase: speB (RSPO_m01566).
3) New starting compound: S-Adenosyl-L-methionine => S-Adenosylmethioninamine. S-Adenosyl-L-methionine + H+ <=> S-Adenosylmethioninamine + CO2 (R00178, EC 4.1.1.50). Catalysed by S-adenosylmethionine decarboxylase: speD (RSPO_m00705).
4) S-Adenosylmethioninamine + Putrescine => Spermidine. S-Adenosylmethioninamine + Putrescine <=> 5'-Methylthioadenosine + Spermidine (R01920, EC 2.5.1.16). Catalysed by spermidine synthase: speE2 (RSPO_m00695).

Proline biosynthesis, glutamate => proline (module M00015, complete in this genome):
1) L-Glutamate => L-Glutamyl 5-phosphate. ATP + L-Glutamate <=> ADP + L-Glutamyl 5-phosphate (R00239, EC 2.7.2.11). Catalysed by glutamate 5-kinase: proB (RSPO_c00689).
2) L-Glutamyl 5-phosphate => L-Glutamate 5-semialdehyde. L-Glutamate 5-semialdehyde + Orthophosphate + NADP+ <=> L-Glutamyl 5-phosphate + NADPH + H+ (R03313, EC 1.2.1.41). Catalysed by glutamate-5-semialdehyde dehydrogenase: proA (RSPO_c00759).
3) L-Glutamate 5-semialdehyde <=> (S)-1-Pyrroline-5-carboxylate. L-Glutamate 5-semialdehyde <=> (S)-1-Pyrroline-5-carboxylate + H2O (R03314). Non-enzymatic.
4) (S)-1-Pyrroline-5-carboxylate <=> L-Proline. L-Proline + NADP+ <=> (S)-1-Pyrroline-5-carboxylate + NADPH + H+ (R01251, EC 1.5.1.2). Catalysed by pyrroline-5-carboxylate reductase: proC (RSPO_c00815).

Proline degradation, proline => glutamate (module M00970, complete in this genome):
1) L-Proline => (S)-1-Pyrroline-5-carboxylate. L-Proline + Quinone <=> (S)-1-Pyrroline-5-carboxylate + Hydroquinone (R01253, EC 1.5.5.2). Catalysed by RHH-type transcriptional regulator, proline utilization regulon repressor / proline dehydrogenase / delta 1-pyrroline-5-carboxylate dehydrogenase: putA (RSPO_c00146).
2) (S)-1-Pyrroline-5-carboxylate <=> L-Glutamate 5-semialdehyde. L-Glutamate 5-semialdehyde <=> (S)-1-Pyrroline-5-carboxylate + H2O (R03314). Non-enzymatic.
3) L-Glutamate 5-semialdehyde => L-Glutamate. L-Glutamate 5-semialdehyde + NADP+ + H2O <=> L-Glutamate + NADPH + H+ (R13148, EC 1.2.1.88). Catalysed by RHH-type transcriptional regulator, proline utilization regulon repressor / proline dehydrogenase / delta 1-pyrroline-5-carboxylate dehydrogenase: putA.

Proline metabolism (module M00972, partly present):
1) L-Ornithine <=> L-Glutamate 5-semialdehyde. L-Ornithine + 2-Oxoglutarate <=> L-Glutamate 5-semialdehyde + L-Glutamate (R00667, EC 2.6.1.13). Catalysed by ornithine--oxo-acid transaminase: rocD (RSPO_c03206).
2) L-Glutamate 5-semialdehyde <=> (S)-1-Pyrroline-5-carboxylate. L-Glutamate 5-semialdehyde <=> (S)-1-Pyrroline-5-carboxylate + H2O (R03314). Non-enzymatic.
3) (S)-1-Pyrroline-5-carboxylate <=> L-Proline. L-Proline + NAD+ <=> (S)-1-Pyrroline-5-carboxylate + NADH + H+ (R01248, EC 1.5.1.2). Catalysed by pyrroline-5-carboxylate reductase: proC. Alternatively: Reaction R01251 (proC), as in step 4 of module M00015.
4) L-Proline => (S)-1-Pyrroline-5-carboxylate. Reaction R01253 (putA), as in step 1 of module M00970.

Further reactions:
N4-Acetylaminobutanal => 4-Acetamidobutanoate. N4-Acetylaminobutanal + NAD+ + H2O <=> 4-Acetamidobutanoate + NADH + H+ (R05050, EC 1.2.1.3). Catalysed by aldehyde dehydrogenase (NAD+): gabD (RSPO_c01105), betB (RSPO_m01321), betB (RSPO_c01897).
L-Arginine => L-Ornithine. L-Arginine + H2O <=> L-Ornithine + Urea (R00551, EC 3.5.3.1). Catalysed by arginase: rocF (RSPO_c03207), rocF (RSPO_m00636).
4-Guanidinobutanamide => 4-Guanidinobutanoate. 4-Guanidinobutanamide + H2O <=> 4-Guanidinobutanoate + Ammonia (R03180, EC 3.5.1.4). Catalysed by amidase: gatA (RSPO_m01589).
4-Aminobutyraldehyde => 4-Aminobutanoate. 4-Aminobutyraldehyde + NADP+ + H2O <=> 4-Aminobutanoate + NADPH + H+ (R01986, EC 1.2.1.3). Catalysed by aldehyde dehydrogenase (NAD+): gabD, betB.
4-Aminobutyraldehyde => 4-Aminobutanoate. 4-Aminobutyraldehyde + NAD+ + H2O <=> 4-Aminobutanoate + NADH + H+ (R02549, EC 1.2.1.3). Catalysed by aldehyde dehydrogenase (NAD+): gabD, betB.
Creatinine => N-Methylhydantoin. Creatinine + H2O <=> N-Methylhydantoin + Ammonia (R02922, EC 3.5.4.21). Catalysed by cytosine/creatinine deaminase: codA (RSPO_c01671).
L-Glutamate 5-semialdehyde => L-Glutamate. L-Glutamate 5-semialdehyde + NAD+ + H2O <=> L-Glutamate + NADH + H+ (R00245, EC 1.2.1.88). Catalysed by RHH-type transcriptional regulator, proline utilization regulon repressor / proline dehydrogenase / delta 1-pyrroline-5-carboxylate dehydrogenase: putA.
(S)-1-Pyrroline-5-carboxylate => L-Glutamate. (S)-1-Pyrroline-5-carboxylate + NAD+ + 2 H2O <=> L-Glutamate + NADH + H+ (R00707, EC 1.2.1.88). Catalysed by RHH-type transcriptional regulator, proline utilization regulon repressor / proline dehydrogenase / delta 1-pyrroline-5-carboxylate dehydrogenase: putA.
L-Proline => Hydroxyproline. L-Proline + 2-Oxoglutarate + Oxygen <=> Hydroxyproline + Succinate + CO2 (R01252, EC 1.14.11.2). Catalysed by prolyl 4-hydroxylase: RSPO_c00694.
L-1-Pyrroline-3-hydroxy-5-carboxylate => Hydroxyproline. Hydroxyproline + NAD+ <=> L-1-Pyrroline-3-hydroxy-5-carboxylate + NADH + H+ (R03291, EC 1.5.1.2). Catalysed by pyrroline-5-carboxylate reductase: proC.
L-1-Pyrroline-3-hydroxy-5-carboxylate => Hydroxyproline. Hydroxyproline + NADP+ <=> L-1-Pyrroline-3-hydroxy-5-carboxylate + NADPH + H+ (R03293, EC 1.5.1.2). Catalysed by pyrroline-5-carboxylate reductase: proC.
L-4-Hydroxyglutamate semialdehyde => L-erythro-4-Hydroxyglutamate. L-erythro-4-Hydroxyglutamate + NADH + H+ <=> L-4-Hydroxyglutamate semialdehyde + NAD+ + H2O (R05051, EC 1.2.1.88). Catalysed by RHH-type transcriptional regulator, proline utilization regulon repressor / proline dehydrogenase / delta 1-pyrroline-5-carboxylate dehydrogenase: putA.
L-erythro-4-Hydroxyglutamate => (4R)-4-Hydroxy-2-oxoglutarate. L-erythro-4-Hydroxyglutamate + 2-Oxoglutarate <=> (4R)-4-Hydroxy-2-oxoglutarate + L-Glutamate (R05052, EC 2.6.1.1). Catalysed by aspartate aminotransferase: aatA1 (RSPO_m00774).
L-erythro-4-Hydroxyglutamate => (4R)-4-Hydroxy-2-oxoglutarate. D-Aspartate + (4R)-4-Hydroxy-2-oxoglutarate <=> Oxaloacetate + L-erythro-4-Hydroxyglutamate (R05053, EC 2.6.1.21). Catalysed by D-alanine transaminase: ilvE (RSPO_m01044).
L-1-Pyrroline-3-hydroxy-5-carboxylate => L-erythro-4-Hydroxyglutamate. L-1-Pyrroline-3-hydroxy-5-carboxylate + NAD+ + 2 H2O <=> L-erythro-4-Hydroxyglutamate + NADH + H+ (R04444, EC 1.2.1.88). Catalysed by RHH-type transcriptional regulator, proline utilization regulon repressor / proline dehydrogenase / delta 1-pyrroline-5-carboxylate dehydrogenase: putA.
L-1-Pyrroline-3-hydroxy-5-carboxylate => L-erythro-4-Hydroxyglutamate. L-1-Pyrroline-3-hydroxy-5-carboxylate + NADP+ + 2 H2O <=> L-erythro-4-Hydroxyglutamate + NADPH + H+ (R04445, EC 1.2.1.88). Catalysed by RHH-type transcriptional regulator, proline utilization regulon repressor / proline dehydrogenase / delta 1-pyrroline-5-carboxylate dehydrogenase: putA.
1-Pyrroline-2-carboxylate => L-Proline. L-Proline + NAD+ <=> 1-Pyrroline-2-carboxylate + NADH + H+ (R01246, EC 1.5.1.1). Catalysed by 1-piperideine-2-carboxylate/1-pyrroline-2-carboxylate reductase [NAD(P)H]: RSPO_c00089.
1-Pyrroline-2-carboxylate => L-Proline. L-Proline + NADP+ <=> 1-Pyrroline-2-carboxylate + NADPH + H+ (R01249, EC 1.5.1.1). Catalysed by 1-piperideine-2-carboxylate/1-pyrroline-2-carboxylate reductase [NAD(P)H]: RSPO_c00089.
L-Ornithine <=> L-Proline. L-Ornithine <=> L-Proline + Ammonia (R00671, EC 4.3.1.12). Catalysed by ornithine cyclodeaminase: arcB (RSPO_m00318).
Peptide => L-Proline. Peptide + H2O <=> L-Proline + Peptide (R00135, EC 3.4.11.5). Catalysed by proline iminopeptidase: pip (RSPO_m00191).

Modules complete in this genome:
Polyamine biosynthesis, arginine => agmatine => putrescine => spermidine (M00133)
Proline biosynthesis, glutamate => proline (M00015)
Proline degradation, proline => glutamate (M00970)
